Pyruvate metabolism in an organism or community that the file does not name
Subsystem of Bdivergens1802A (maureencarey/paradigm), a genome-scale metabolic model of an organism or community that the file does not name. It holds 10 reactions and 6 genes.
The model file names no subsystems; reactions are grouped by the subsystem or pathway that their identifiers have in BiGG, VMH, KEGG or MetaCyc, so a group may be only a fragment of its pathway.

reaction | equation | compartment | EC | gene rule | PMID
ACS: Acetyl-CoA synthetase | Acetate + ATP + CoA → Acetyl-CoA + AMP + Diphosphate | cytoplasm | 6.2.1.1 | Bdiv_009660c-t42_1-p1 | -
DMALRED: (S)-Malate:(acceptor) oxidoreductase | FAD + L-Malate → FADH2 + Oxaloacetate | cytoplasm | 1.1.5.4 | Bdiv_018360 or Bdiv_028430 | -
NAabcO: Sodium transport out via ABC system | ATP [cytoplasm] + H2O [cytoplasm] + Sodium [cytoplasm] → ADP [cytoplasm] + H+ [cytoplasm] + Sodium [extracellular] + Phosphate [cytoplasm] | several | 3.6.3.7, 3.6.3.15 | - | -
L_LACD: L LACD | 2 Ferricytochrome c C42H52FeN8O6S2 + L-Lactate → 2 Ferrocytochrome c + Pyruvate | cytoplasm | - | - | -
PFOR: Pyruvate flavodoxin oxidoreductase | CoA + Flavodoxin (oxidized) - obsolete + H+ + Pyruvate → Acetyl-CoA + CO2 + Flavodoxin (reduced) - obsolete | cytoplasm | 1.2.7.1, 1.2.7.- | Bdiv_007910-t42_1-p1 | -
POX2: Pyruvate Oxidase (2) | H2O + H+ + 1.5 O2 + Phosphate + Pyruvate → Acetyl phosphate + CO2 + 2 Hydrogen peroxide | cytoplasm | - | - | -
D_LACDmc: D lactate dehydrogenase  mitochondrial | 2 Ferricytochrome c C42H52FeN8O6S2 + D-Lactate → 2 Ferrocytochrome c + Pyruvate | cytoplasm | - | Bdiv_035890c-t42_1-p1 | -
D_LACDHmc: D-lactate dehydrogenase (cytochrome) | 2 Ferricytochrome c C42H52FeN8O6S2 + D-Lactate → 2 Ferrocytochrome c + 2 H+ + Pyruvate | cytoplasm | - | Bdiv_010710-t42_1-p1 or Bdiv_035890c-t42_1-p1 | -
LLDH_ferr_mc: L-lactate dehydrogenase (cytochrome) | 2 Ferricytochrome c C42H52FeN8O6S2 + L-Lactate → 2 Ferrocytochrome c + 2 H+ + Pyruvate | cytoplasm | - | Bdiv_010710-t42_1-p1 or Bdiv_035890c-t42_1-p1 | -
SUCOAACTr: Succinyl-CoA:acetate CoA transferase | Acetate + Succinyl-CoA → Acetyl-CoA + Succinate | cytoplasm | 2.8.3.18 | - | -

Genes: Bdiv_009660c-t42_1-p1, Bdiv_007910-t42_1-p1, Bdiv_018360, Bdiv_028430, Bdiv_035890c-t42_1-p1, Bdiv_010710-t42_1-p1